One carbon pool by folate in Desulfovibrio piger ATCC 29098
Subsystem of . (ModelSEED/MicrobiomeNotebooks), a genome-scale metabolic model of Desulfovibrio piger ATCC 29098. It holds 9 reactions and 6 genes.
The model file names no subsystems; reactions are grouped by the subsystem or pathway that their identifiers have in BiGG, VMH, KEGG or MetaCyc, so a group may be only a fragment of its pathway.

1. 5-methyltetrahydrofolate:NADP+ oxidoreductase (rxn00910_c0), EC 1.5.1.20
   NADP + 5-Methyltetrahydrofolate <=> NADPH + H+ + 5-10-Methylenetetrahydrofolate  (cytosol)
   Genes: OLCEDN_08650

2. 5,10-methylenetetrahydrofolate:NADP+ oxidoreductase (rxn00907_c0), EC 1.5.1.5
   NADP + 5-10-Methylenetetrahydrofolate <=> NADPH + 5-10-Methenyltetrahydrofolate  (cytosol)
   Genes: OLCEDN_10160

3. 5,10-Methenyltetrahydrofolate 5-hydrolase(decyclizing) (rxn01211_c0), EC 3.5.4.9
   H2O + 5-10-Methenyltetrahydrofolate <=> H+ + 10-Formyltetrahydrofolate  (cytosol)
   Genes: OLCEDN_10160

4. rxn03005 (rxn03005_c0), EC 2.1.2.2
   2 H+ + Tetrahydrofolate + N-Formyl-GAR <=> H2O + 5-10-Methenyltetrahydrofolate + GAR  (cytosol)
   Genes: OLCEDN_10415

5. S-Aminomethyldihydrolipoylprotein:(6S)-tetrahydrofolate aminomethyltransferase (ammonia-forming) (rxn01652_c0), EC 2.1.2.10
   H2O + 5-10-Methenyltetrahydrofolate <=> H+ + 5-Formyltetrahydrofolate  (cytosol)
   Genes: OLCEDN_02160

6. 5-Formyltetrahydrofolate cyclo-ligase (ADP-forming) (rxn01653_c0), EC 6.3.3.2
   ATP + 5-Formyltetrahydrofolate => ADP + Phosphate + 5-10-Methenyltetrahydrofolate  (cytosol)
   Genes: OLCEDN_07060

7. 5-methyltetrahydrofolate:NAD+ oxidoreductase (rxn04954_c0), EC 1.5.1.20
   NAD + 5-Methyltetrahydrofolate <=> NADH + H+ + 5-10-Methylenetetrahydrofolate  (cytosol)
   Genes: OLCEDN_08650

8. 5,6,7,8-Tetrahydrofolate:NADP+ oxidoreductase (rxn00686_c0), EC 1.5.1.3
   NADPH + H+ + Dihydrofolate => NADP + Tetrahydrofolate  (cytosol)

9. Formate:tetrahydrofolate ligase (ADP-forming) (rxn00690_c0), EC 6.3.4.3
   ATP + Formate + Tetrahydrofolate => ADP + Phosphate + 10-Formyltetrahydrofolate  (cytosol)
   Genes: OLCEDN_02660